Benzoate degradation in Acinetobacter baumannii AB405E4
Subsystem of AGORA2 Acinetobacter baumannii AB405E4, a genome-scale metabolic model of Acinetobacter baumannii AB405E4, version 2.01. It holds 11 reactions and 17 genes.

reaction | equation | compartment | EC | gene rule | PMID
25K5O2AI: 2-Oxo-2,5-dihydrofuran-5-acetate delta3-delat2-isomerase | Muconolactone <-> 5-Oxo-4,5-dihydrofuran-2-acetate | cytosol | 5.3.3.4 | B822_RS0108605 | -
OXOAEL: 3-oxoadipate enol-lactone hydrolase | 5-Oxo-4,5-dihydrofuran-2-acetate + H2O -> 3-Oxoadipate + H+ | cytosol | 3.1.1.24 | B822_RS0108630 or B822_RS0108810 | -
34DCCBR: protocatechuate 3,4-dioxygenase | Protocatechuate + O2 -> 3-Carboxy-cis,cis-muconate + 2 H+ | cytosol | 1.13.11.3 | B822_RS0108790 or B822_RS0108795 | -
PCAB: 2-Carboxy-2,5-dihydro-5-oxofuran-2-acetate lyase (decyclizing) | 2-Carboxy-2,5-dihydro-5-oxofuran-2-acetate <-> 3-Carboxy-cis,cis-muconate + H+ | cytosol | 5.5.1.2 | B822_RS0108815 | -
3OXCOAT: 3-oxoadipyl-CoA thiolase | CoA + 3-Oxoadipyl-CoA -> Acetyl-CoA + Succinyl-CoA | cytosol | 2.3.1.174 | - | -
BZ12DOX: benzoate 1,2-dioxygenase | benzoate + H+ + NADH + O2 -> cis-1,2-dihydroxycyclohexa-3,5-diene-1-carboxylate + NAD+ | cytosol | 1.14.12.10 | (B822_RS0112290 or B822_RS0112870) or (B822_RS0108675 or B822_RS0112285 or B822_RS0112865) | -
BZDIOLDH: 1,2-dihydrodihydroxybenzoate dehydrogenase | cis-1,2-dihydroxycyclohexa-3,5-diene-1-carboxylate + NAD+ -> Catechol + CO2 + H+ + NADH | cytosol | 1.3.1.25 | B822_RS0112880 | -
CATDOX: catechol 1,2-dioxygenase | Catechol + O2 -> cis,cis-Muconate + H+ | cytosol | 1.13.11.1 | B822_RS0108610 | -
MUCCYCI: muconate cycloisomerase | cis,cis-Muconate + H+ <-> mucolactone | cytosol | 5.5.1.1 | B822_RS0108600 | -
BZ12DOXy: Benzoate 1,2-dioxygenase, NADP | benzoate + H+ + NADPH + O2 -> cis-1,2-dihydroxycyclohexa-3,5-diene-1-carboxylate + NADP+ | cytosol | 1.14.12.10 | (B822_RS0112290 or B822_RS0112870) or (B822_RS0112865 or B822_RS0112285 or B822_RS0108675) | -
CMLDC: 4-carboxymuconolactone decarboxylase | 2-Carboxy-2,5-dihydro-5-oxofuran-2-acetate + H+ -> 5-Oxo-4,5-dihydrofuran-2-acetate + CO2 | cytosol | 4.1.1.44 | B822_RS0107515 or B822_RS0108800 or B822_RS0106075 | -

Genes: B822_RS0108605, B822_RS0108790, B822_RS0108795, B822_RS0112290, B822_RS0112870, B822_RS0108675, B822_RS0112285, B822_RS0112865, B822_RS0112880, B822_RS0108610, B822_RS0107515, B822_RS0108800, B822_RS0106075, B822_RS0108600, B822_RS0108630, B822_RS0108810, B822_RS0108815